A KEGG organism pathway
Organism: Burkholderia pseudomallei MSHR346 (Prokaryotes > Bacteria > Betaproteobacteria > Burkholderia)
Projected from a reference pathway through KEGG orthologs, so not all of it need apply to this organism.

[Reactions]
* Propenoyl-CoA <=> 3-Hydroxypropionyl-CoA. 3-Hydroxypropionyl-CoA <=> Propenoyl-CoA + H2O (R03045, EC 4.2.1.17). Catalysed by enoyl-CoA hydratase: GBP346_A3718; 3-hydroxyacyl-CoA dehydrogenase / enoyl-CoA hydratase / 3-hydroxybutyryl-CoA epimerase: GBP346_A4262.
* 3-Oxopropanoate => Acetyl-CoA. 3-Oxopropanoate + CoA + NAD+ <=> Acetyl-CoA + CO2 + NADH + H+ (R00705, EC 1.2.1.18, 1.2.1.27). Catalysed by malonate-semialdehyde dehydrogenase (acetylating) / methylmalonate-semialdehyde dehydrogenase: mmsA_1 (GBP346_A4173), mmsA_2 (GBP346_B0109), mmsA_3 (GBP346_B0286).
* 3-Oxopropanoate => Acetyl-CoA. 3-Oxopropanoate + CoA + NADP+ <=> Acetyl-CoA + CO2 + NADPH + H+ (R00706, EC 1.2.1.18). Catalysed by malonate-semialdehyde dehydrogenase (acetylating) / methylmalonate-semialdehyde dehydrogenase: mmsA_1, mmsA_2, mmsA_3.
* 3-Oxopropanoate <=> beta-Alanine. L-Alanine + 3-Oxopropanoate <=> Pyruvate + beta-Alanine (R00907, EC 2.6.1.18). Catalysed by beta-alanine--pyruvate transaminase: GBP346_A3245, GBP346_B0285.
* beta-Alanine <=> 3-Oxopropanoate. beta-Alanine + 2-Oxoglutarate <=> 3-Oxopropanoate + L-Glutamate (R00908, EC 2.6.1.19). Catalysed by 4-aminobutyrate aminotransferase: gabT (GBP346_B3067).
* beta-Alanine => Pantothenate. ATP + (R)-Pantoate + beta-Alanine <=> AMP + Diphosphate + Pantothenate (R02473, EC 6.3.2.1). Catalysed by pantoate--beta-alanine ligase: panC (GBP346_A1042).
* L-Aspartate => beta-Alanine. L-Aspartate <=> beta-Alanine + CO2 (R00489, EC 4.1.1.11). Catalysed by aspartate 1-decarboxylase: panD (GBP346_A1041).
* 3-Ureidopropionate <=> beta-Alanine. 3-Ureidopropionate + H2O <=> beta-Alanine + CO2 + Ammonia (R00905, EC 3.5.1.6). Catalysed by beta-ureidopropionase / N-carbamoyl-L-amino-acid hydrolase: GBP346_A1175, GBP346_A2091.
* 3-Aminopropanal => beta-Alanine. 3-Aminopropanal + NAD+ + H2O <=> beta-Alanine + NADH + H+ (R00904, EC 1.2.1.3). Catalysed by aldehyde dehydrogenase (NAD+): GBP346_A1075, GBP346_A2256.
* 4-Aminobutyraldehyde => 4-Aminobutanoate. 4-Aminobutyraldehyde + NAD+ + H2O <=> 4-Aminobutanoate + NADH + H+ (R02549, EC 1.2.1.19, 1.2.1.3). Catalysed by aldehyde dehydrogenase (NAD+): GBP346_A1075, GBP346_A2256; aminobutyraldehyde dehydrogenase: GBP346_B3105.

The pathway described above: beta-Alanine metabolism - Burkholderia pseudomallei MSHR346
KEGG pathway bpr00410
Class: Metabolism > Metabolism of other amino acids
